Reactions with no subsystem in Escherichia coli (strain B / BL21-DE3) (part 1 of 6)
Subsystem of Path2Models BMID000000142338, a genome-scale metabolic model of Escherichia coli (strain B / BL21-DE3). It holds 871 reactions and 688 genes.

1. R07462 (MNXR17316_i), EC 2.7.7.73
   C15814 <=> C15815  (intracellular)
   Genes: ECD_03869

2. R07465 (MNXR17319_i)
   2-iminoacetate + C15815 + L-tyrosine zwitterion <=> 4-methyl-5-(2-phosphonatooxyethyl)thiazole(2-)  (intracellular)
   Genes: ECD_03867

3. R07464 (MNXR17318_i)
   4-methyl-5-(2-phosphonatooxyethyl)thiazole(2-) <=> C15815 + 1-deoxy-D-xylulose 5-phosphate(2-) + L-tyrosine zwitterion  (intracellular)
   Genes: ECD_03867 or ECD_03866

4. MNXR24802_i, EC 2.8.1.10
   2-iminoacetate + 1-deoxy-D-xylulose 5-phosphate(2-) + a thiocarboxy-adenylated-[ThiS-Protein] <=> a ThiS sulfur-carrier protein + 2 H2O + (R,Z)- 2-(2-carboxy-4-methylthiazol-5(2H)-ylidene)ethyl phosphate  (intracellular)
   Genes: MetaCyc_GIYE_3911_MONOMER

5. MNXR62641_i, EC 2.5.1.3
   2 H(+) + 2-Methyl-4-amino-5-hydroxymethylpyrimidine diphosphate + (R,Z)- 2-(2-carboxy-4-methylthiazol-5(2H)-ylidene)ethyl phosphate <=> diphosphate(3-) + CO(2) + thiamine(1+) monophosphate(2-)  (intracellular)
   Genes: MetaCyc_GIYE_3914_MONOMER

6. pyruvate:NAD+ 2-oxidoreductase (CoA-acetylating) (MNXR4132_i), EC 1.2.1.-, 1.2.1.51, 1.2.4.1, 1.8.1.4, 2.3.1.12
   CoA + pyruvate + NAD(+) <=> NADH(2-) + CO(2) + acetyl-CoA(4-)  (intracellular)
   Genes: ECD_00113 or ECD_00114 or ECD_00115 or ECD_00790 or ECD_00907 or ECD_02981 or ECD_03836 or MetaCyc_GIYE_906_MONOMER

7. Acetyl-CoA:carbon-dioxide ligase (ADP-forming) (MNXR48676_i), EC 6.4.1.2
   acetyl-CoA(4-) + Carboxybiotin-carboxyl-carrier protein <=> malonyl-CoA(5-) + Holo-[carboxylase]  (intracellular)
   Genes: ECD_00183 or ECD_02241 or ECD_03113 or ECD_03114

8. biotin-carboxyl-carrier-protein:carbon-dioxide ligase (ADP-forming) (MNXR48675_i), EC 6.3.4.14
   ATP + bicarbonate + Holo-[carboxylase] <=> Carboxybiotin-carboxyl-carrier protein + ADP + phosphate  (intracellular)
   Genes: ECD_03114 or ECD_00183 or ECD_02241 or ECD_03113

9. MNXR63875_i, EC 6.4.1.2
   a biotinylated [BCCP dimer] + malonyl-CoA <=> a carboxylated-biotinylated [BCCP dimer] + acetyl-CoA(4-)  (intracellular)
   Genes: MetaCyc_GIYE_183_MONOMER or MetaCyc_GIYE_2239_MONOMER

10. MNXR20175_i, EC 6.3.4.14
   H(+) + a carboxylated-biotinylated [BCCP dimer] + ADP + phosphate <=> ATP + bicarbonate + a biotinylated [BCCP dimer]  (intracellular)
   Genes: MetaCyc_GIYE_3127_MONOMER

11. MNXR6776_i, EC 4.1.1.31
   oxaloacetate + phosphate <=> bicarbonate + phosphoenolpyruvate  (intracellular)
   Genes: MetaCyc_GIYE_3877_MONOMER

12. Cyanate aminohydrolase (MNXR1328_i), EC 4.2.1.104
   H(+) + 2 CO(2) + NH4(+) <=> 3 H(+) + isocyanic acid + bicarbonate  (intracellular)
   Genes: MetaCyc_GIYE_302_MONOMER

13. MNXR62331_i, EC 1.2.1.27
   H(+) + NADH(2-) + bicarbonate + propanoyl-CoA <=> CoA + H2O + NAD(+) + (S)-methylmalonate semialdehyde  (intracellular)

14. 2-Oxoglutarate dehydrogenase complex (MNXR595_i), EC 1.2.1.52, 1.2.4.2, 1.8.1.4, 2.3.1.61
   CoA + 2-oxoglutarate + NAD(+) <=> NADH(2-) + CO(2) + succinyl-CoA(5-)  (intracellular)
   Genes: ECD_00115 or ECD_00685 or ECD_00686

15. 2-oxoglutarate:[dihydrolipoyllysine-residue succinyltransferase]-lipoyllysine 2-oxidoreductase (decarboxylating, acceptor-succinylating) (MNXR48458_i), EC 1.2.4.2
   2 H(+) + 2-oxoglutarate + Enzyme N6-(lipoyl)lysine <=> CO(2) + [Dihydrolipoyllysine-residue succinyltransferase] S-succinyldihydrolipoyllysine  (intracellular)
   Genes: ECD_00115 or ECD_00685 or ECD_00686

16. R09094 (MNXR55423_i)
   H(+) + formate <=> CO(2) + H2  (intracellular)
   Genes: ECD_01432 or ECD_01433 or ECD_01434 or ECD_03777 or ECD_03778 or ECD_03779 or ECD_03951 or MetaCyc_GIYE_2587_MONOMER

17. RXN-13158.c (MNXR5662_i), EC 1.1.1.85
   NAD(+) + (2R,3S)-3-isopropylmalate(2-) <=> NADH(2-) + CO(2) + 4-methyl-2-oxopentanoate  (intracellular)
   Genes: ECD_00075 or MetaCyc_GIYE_75_MONOMER

18. MNXR36837_i, EC 2.3.1.41
   CO(2) + a 3-oxoacyl-[acp] + holo-[acyl-carrier protein] <=> a 2,3,4-saturated fatty acyl-[acp] + a malonyl-[acp]  (intracellular)
   Genes: MetaCyc_GIYE_1120_MONOMER or MetaCyc_GIYE_1124_MONOMER or MetaCyc_GIYE_2246_MONOMER

19. MNXR63931_i, EC 2.3.1.51
   a 1,2-diacylglycerol-3-phosphate + holo-[acyl-carrier protein] <=> 1-acyl-sn-glycerol 3-phosphate + a 2,3,4-saturated fatty acyl-[acp]  (intracellular)
   Genes: MetaCyc_GIYE_2900_MONOMER

20. acyl-ACP:sn-glycerol-3-phosphate 1-O-acyltransferase (MNXR61130_i), EC 2.3.1.15
   sn-glycerol 3-phosphate(2-) + acyl-[acyl-carrier protein] <=> 1-acyl-sn-glycerol 3-phosphate + holo-[acyl-carrier protein]  (intracellular)
   Genes: MetaCyc_GIYE_3961_MONOMER

21. acyl-ACP:1-acyl-sn-glycerol-3-phosphate 2-O-acyltransferase (MNXR61131_i), EC 2.3.1.51
   a 1,2-diacylglycerol-3-phosphate + holo-[acyl-carrier protein] <=> 1-acyl-sn-glycerol 3-phosphate + acyl-[acyl-carrier protein]  (intracellular)
   Genes: MetaCyc_GIYE_2900_MONOMER

22. MNXR61508_i, EC 2.3.1.41
   CO(2) + a 3-oxoacyl-[acp] + holo-[acyl-carrier protein] <=> a malonyl-[acp] + acyl-[acyl-carrier protein]  (intracellular)
   Genes: MetaCyc_GIYE_1120_MONOMER or MetaCyc_GIYE_1124_MONOMER or MetaCyc_GIYE_2246_MONOMER

23. MNXR64018_i, EC 2.3.1.41
   a cis-delta19-C38:1-[acp] + a malonyl-[acp] <=> a cis-delta21-3-oxo-C40:1-[acp] + CO(2) + holo-[acyl-carrier protein]  (intracellular)
   Genes: MetaCyc_GIYE_1120_MONOMER or MetaCyc_GIYE_1124_MONOMER or MetaCyc_GIYE_2246_MONOMER

24. MNXR64043_i, EC 1.1.1.100
   H(+) + a cis-delta21-3-oxo-C40:1-[acp] + NADPH <=> a cis-delta21-3-hydroxyC40:1-[acp] + NADP(+)  (intracellular)
   Genes: MetaCyc_GIYE_1122_MONOMER

25. MNXR23892_i, EC 1.1.1.100
   H(+) + a 3-oxo-cis-vaccenoyl-[acp] + NADPH <=> a (R)-3-hydroxy-cis-vaccenoyl-[acp] + NADP(+)  (intracellular)
   Genes: MetaCyc_GIYE_1122_MONOMER

26. MNXR23893_i, EC 4.2.1.59
   a (R)-3-hydroxy-cis-vaccenoyl-[acp] <=> a cis-vaccen-2-enoyl-[acp] + H2O  (intracellular)

27. MNXR23894_i
   H(+) + a cis-vaccen-2-enoyl-[acp] + NADPH <=> a cis-vaccenoyl-[acp] + NADP(+)  (intracellular)

28. MNXR37890_i, EC 3.1.2.14
   H(+) + cis-vaccenate + holo-[acyl-carrier protein] <=> a cis-vaccenoyl-[acp] + H2O  (intracellular)

29. MNXR64021_i, EC 1.1.1.100
   H(+) + a cis-delta11-3-oxo-C30:1-[acp] + NADPH <=> a cis-delta11-3-hydroxyC30:1-[acp] + NADP(+)  (intracellular)
   Genes: MetaCyc_GIYE_1122_MONOMER

30. MNXR24442_i, EC 1.1.1.100
   NADPH + a 3-oxo-behenoyl-[acp] <=> NADP(+) + a (R)-3-hydroxybehenoyl-[acp]  (intracellular)
   Genes: MetaCyc_GIYE_1122_MONOMER

31. MNXR64085_i, EC 1.1.1.100
   H(+) + a cis,cis-delta11,29-3-oxo-C48:2-[acp] + NADPH <=> a cis,cis-delta11,29-3-hydroxy C48:2-[acp] + NADP(+)  (intracellular)
   Genes: MetaCyc_GIYE_1122_MONOMER

32. MNXR62721_i, EC 1.1.1.-
   H(+) + NADPH + (8Z,11Z,14Z)-3-oxoicosa-8,11,14-trienoyl-CoA <=> NADP(+) + 3-hydroxy-dihomo γ-linolenoyl-CoA  (intracellular)
   Genes: MetaCyc_GIYE_1122_MONOMER

33. MNXR27149_i, EC 1.1.1.-
   H(+) + 3-keto-beta-D-galactose + NADPH <=> beta-D-galactose + NADP(+)  (intracellular)

34. MNXR61892_i, EC 3.2.1.108, 3.2.1.23
   H2O + alpha-lactose <=> beta-D-glucose + beta-D-galactose  (intracellular)
   Genes: MetaCyc_GIYE_306_MONOMER or MetaCyc_GIYE_2956_MONOMER or MetaCyc_GIYE_2957_MONOMER

35. MNXR13851_i, EC 3.2.1.28
   beta-D-glucose + alpha-D-glucose <=> alpha,alpha-trehalose + H2O  (intracellular)
   Genes: MetaCyc_GIYE_1205_MONOMER or MetaCyc_GIYE_3387_MONOMER

36. 3-Ketolactose galactohydrolase (MNXR59713_i), EC 3.2.1.23
   H2O + 3'-ketolactose <=> beta-D-glucose + 3-keto-beta-D-galactose  (intracellular)
   Genes: MetaCyc_GIYE_306_MONOMER or MetaCyc_GIYE_2956_MONOMER or MetaCyc_GIYE_2957_MONOMER

37. MNXR61961_i, EC 1.1.5.2
   beta-D-glucose + L-glutamine residue <=> an ubiquinol + D-glucono-1,5-lactone  (intracellular)
   Genes: MetaCyc_GIYE_123_MONOMER

38. MNXR63912_i, EC 1.6.5.3, 1.6.5.9
   H(+) + NADH(2-) + L-glutamine residue <=> an ubiquinol + NAD(+)  (intracellular)
   Genes: MetaCyc_GIYE_1617_MONOMER

39. MNXR62394_i, EC 1.2.5.1
   H2O + pyruvate + L-glutamine residue <=> CO(2) + an ubiquinol + acetate  (intracellular)
   Genes: MetaCyc_GIYE_906_MONOMER

40. MNXR62587_i, EC 1.10.3.10, 1.10.3.11
   5 H(+) + 2 H2O + 2 L-glutamine residue <=> 5 H(+) + 2 an ubiquinol + dioxygen  (intracellular)
   Genes: MetaCyc_GIYE_1013_MONOMER or MetaCyc_GIYE_1014_MONOMER

41. MNXR63900_i, EC 1.1.5.3
   L-glutamine residue + sn-glycerol 3-phosphate(2-) <=> an ubiquinol + glycerone phosphate  (intracellular)

42. MNXR64189_i, EC 1.3.5.1
   succinate(2-) + L-glutamine residue <=> an ubiquinol + fumarate(2-)  (intracellular)
   Genes: MetaCyc_GIYE_684_MONOMER

43. MNXR62045_i, EC 1.6.5.3
   5 H(+) + NADH(2-) + L-glutamine residue <=> 4 H(+) + an ubiquinol + NAD(+)  (intracellular)
   Genes: MetaCyc_GIYE_1617_MONOMER or MetaCyc_GIYE_2199_MONOMER or MetaCyc_GIYE_2200_MONOMER or MetaCyc_GIYE_2201_MONOMER or MetaCyc_GIYE_2202_MONOMER or MetaCyc_GIYE_2203_MONOMER or MetaCyc_GIYE_2204_MONOMER or MetaCyc_GIYE_2205_MONOMER or MetaCyc_GIYE_2206_MONOMER or MetaCyc_GIYE_2207_MONOMER or MetaCyc_GIYE_2208_MONOMER or MetaCyc_GIYE_2209_MONOMER or MetaCyc_GIYE_2210_MONOMER or MetaCyc_GIYE_2211_MONOMER

44. MNXR62271_i, EC 1.1.5.5
   ethanol + L-glutamine residue <=> an ubiquinol + acetaldehyde  (intracellular)
   Genes: MetaCyc_GIYE_318_MONOMER

45. MNXR63907_i, EC 1.10.3.10
   8 H(+) + 2 H2O + 2 L-glutamine residue <=> 8 H(+) + 2 an ubiquinol + dioxygen  (intracellular)
   Genes: MetaCyc_GIYE_388_MONOMER or MetaCyc_GIYE_389_MONOMER or MetaCyc_GIYE_390_MONOMER or MetaCyc_GIYE_391_MONOMER

46. MNXR21696_i, EC 2.1.1.64
   H(+) + an ubiquinol + S-adenosyl-L-homocysteine <=> S-adenosyl-L-methionine + a demethylated ubiquinol  (intracellular)
   Genes: MetaCyc_GIYE_2156_MONOMER

47. MNXR35271_i, EC 2.1.1.64
   H(+) + S-adenosyl-L-homocysteine + ubiquinol-9 <=> S-adenosyl-L-methionine + 3-demethylubiquinol-9  (intracellular)
   Genes: MetaCyc_GIYE_2156_MONOMER

48. MNXR5286_i, EC 2.1.1.107
   H(+) + 2 S-adenosyl-L-homocysteine + precorrin-2(7-) <=> 2 S-adenosyl-L-methionine + uroporphyrinogen III(8-)  (intracellular)
   Genes: MetaCyc_GIYE_3239_MONOMER or MetaCyc_GIYE_3709_MONOMER

49. MNXR9219_i, EC 2.1.1.196
   2 H(+) + S-adenosyl-L-methionine + cobalt-precorrin-7 <=> CO(2) + S-adenosyl-L-homocysteine + cobalt-precorrin-8x  (intracellular)

50. MNXR37818_i
   cobalt-precorrin-8x <=> cobyrinate  (intracellular)

51. MNXR63614_i, EC 6.3.5.11
   2 H2O + 2 ATP + 2 L-glutamine zwitterion + cobyrinate <=> 3 H(+) + 2 ADP + 2 L-glutamate + 2 phosphate + cob(II)yrinic acid a,c diamide(4-)  (intracellular)

52. MNXR62101_i, EC 1.16.8.1
   3 H(+) + flavin mononucleotide + 2 cob(I)yrinate a,c-diamide <=> FMNH2 + 2 cob(II)yrinic acid a,c diamide(4-)  (intracellular)
   Genes: MetaCyc_GIYE_641_MONOMER

53. MNXR23444_i, EC 1.14.99.40
   H(+) + NADH(2-) + FMNH2 + dioxygen <=> 5,6-dimethylbenzimidazole + D-erythrose 4-phosphate(2-) + unknown + NAD(+)  (intracellular)

54. L-Histidinol:NAD+ oxidoreductase (MNXR2968_i), EC 1.1.1.23
   3 H(+) + 2 NADH(2-) + L-histidine zwitterion <=> L-histidinol(1+) + H2O + 2 NAD(+)  (intracellular)
   Genes: ECD_01922 or MetaCyc_GIYE_1945_MONOMER

55. MNXR37188_i, EC 1.1.1.57
   H(+) + NADH(2-) + keto-D-fructuronate <=> D-mannonate + NAD(+)  (intracellular)
   Genes: MetaCyc_GIYE_4245_MONOMER

56. MNXR6836_i, EC 1.1.1.131
   H(+) + D-mannuronate + NADPH <=> D-mannonate + NADP(+)  (intracellular)
   Genes: MetaCyc_GIYE_1532_MONOMER

57. MNXR26735_i, EC 1.1.1.-
   H(+) + 2-dehydro-L-idonate + NADPH <=> L-idonate + NADP(+)  (intracellular)

58. MNXR6719_i, EC 1.1.1.128, 1.1.1.264
   H(+) + NADPH + 5-dehydro-D-gluconate <=> L-idonate + NADP(+)  (intracellular)
   Genes: MetaCyc_GIYE_4185_MONOMER

59. MNXR1262_i
   H(+) + cobalt-precorrin-6A + NADPH <=> cobalt-precorrin-6B + NADP(+)  (intracellular)

60. MNXR17541_i, EC 2.1.1.-
   H(+) + S-adenosyl-L-homocysteine + cobalt-precorrin-7 <=> S-adenosyl-L-methionine + cobalt-precorrin-6B  (intracellular)

61. MNXR9218_i, EC 2.1.1.195
   2 H(+) + S-adenosyl-L-homocysteine + cobalt-precorrin-6A <=> S-adenosyl-L-methionine + cobalt-precorrin-5B  (intracellular)

62. MNXR9226_i, EC 3.7.1.12
   H2O + cobalt-precorrin-5A <=> H(+) + cobalt-precorrin-5B + acetaldehyde  (intracellular)

63. fluoroacetaldehyde:L-threonine aldehydetransferase (MNXR8202_i), EC 2.2.1.8
   4-fluoro-L-threonine zwitterion + acetaldehyde <=> L-threonine zwitterion + fluoroacetaldehyde  (intracellular)

64. fluoroacetaldehyde:NAD+ oxidoreductase (MNXR8037_i), EC 1.2.1.69
   H2O + fluoroacetaldehyde + NAD(+) <=> 2 H(+) + NADH(2-) + fluoroacetate  (intracellular)

65. MNXR22348_i
   NADH(2-) + H2O <=> (6S)-6beta-hydroxy-1,4,5,6-tetrahydronicotinamide adenine dinucleotide  (intracellular)

66. Secondary_alcohol:NAD+ oxidoreductase (MNXR8926_i), EC 1.1.1.1, 1.1.1.-
   H(+) + NADH(2-) + ketone <=> a secondary alcohol + NAD(+)  (intracellular)
   Genes: MetaCyc_GIYE_318_MONOMER or MetaCyc_GIYE_1469_MONOMER

67. (S)-Propane-1,2-diol:NAD+ oxidoreductase (MNXR645_i), EC 1.1.1.77
   H(+) + NADH(2-) + (S)-lactaldehyde <=> (S)-propane-1,2-diol + NAD(+)  (intracellular)
   Genes: MetaCyc_GIYE_2658_MONOMER

68. MNXR61625_i
   CoA + 2-oxoglutarate + NAD(+) <=> NADH(2-) + CO(2) + succinyl-CoA  (intracellular)
   Genes: MetaCyc_GIYE_686_MONOMER

69. MNXR63861_i, EC 2.8.3.-
   propionate + succinyl-CoA <=> succinate(2-) + propanoyl-CoA  (intracellular)
   Genes: MetaCyc_GIYE_2772_MONOMER

70. MNXR62625_i, EC 2.3.1.9
   CoA + β-ketovaleryl-CoA <=> acetyl-CoA(4-) + propanoyl-CoA  (intracellular)
   Genes: MetaCyc_GIYE_2149_MONOMER

71. MNXR63862_i, EC 4.1.1.41
   H(+) + (R)-methylmalonyl-CoA <=> CO(2) + propanoyl-CoA  (intracellular)
   Genes: MetaCyc_GIYE_2771_MONOMER

72. MNXR62028_i, EC 2.3.1.9
   CoA + 2-methylacetoacetyl-CoA(4-) <=> acetyl-CoA(4-) + propanoyl-CoA  (intracellular)
   Genes: MetaCyc_GIYE_2149_MONOMER

73. MNXR62031_i, EC 4.1.1.41
   H(+) + (S)-methylmalonyl-CoA <=> CO(2) + propanoyl-CoA  (intracellular)
   Genes: MetaCyc_GIYE_2771_MONOMER

74. MNXR62675_i, EC 1.2.1.-
   H(+) + NADH(2-) + propanoyl-CoA <=> CoA + NAD(+) + propanal  (intracellular)
   Genes: MetaCyc_GIYE_2351_MONOMER

75. (R)-Propane-1,2-diol:NAD+ oxidoreductase (MNXR30684_i), EC 1.1.1.21, 1.1.1.77
   H(+) + NADH(2-) + (R)-lactaldehyde <=> NAD(+) + (R)-propane-1,2-diol  (intracellular)
   Genes: MetaCyc_GIYE_2658_MONOMER

76. MNXR22890_i, EC 1.1.1.1
   H(+) + NADH(2-) + isobutyraldehyde <=> isobutanol + NAD(+)  (intracellular)
   Genes: MetaCyc_GIYE_1469_MONOMER

77. MNXR23378_i, EC 1.8.1.4
   H(+) + NADH(2-) + a [glycine-cleavage complex H protein] N6-lipoyl-L-lysine <=> a [glycine-cleavage complex H protein] N6-dihydrolipoyl-L-lysine + NAD(+)  (intracellular)
   Genes: MetaCyc_GIYE_115_MONOMER

78. MNXR20390_i, EC 2.1.2.10
   a [glycine-cleavage complex H protein] N6-aminomethyldihydrolipoyl-L-lysine + (6S)-5,6,7,8-tetrahydrofolate <=> a [glycine-cleavage complex H protein] N6-dihydrolipoyl-L-lysine + NH4(+) + (6R)-5,10-methylenetetrahydrofolate  (intracellular)
   Genes: MetaCyc_GIYE_2758_MONOMER

79. R09093 (MNXR18591_i)
   (6R)-5,10-methylenetetrahydrofolate + H2O <=> formaldehyde + (6S)-5,6,7,8-tetrahydrofolate  (intracellular)

80. methanol:hydrogen-peroxide oxidoreductase (MNXR4427_i), EC 1.11.1.21, 1.11.1.6, 1.11.1.7
   2 H2O + formaldehyde <=> methanol + hydrogen peroxide  (intracellular)
   Genes: ECD_01701 or ECD_03828

81. MNXR62022_i, EC 3.1.1.61
   methanol + peptidyl-glutamate <=> a protein-L-glutamate--O5-methyl-ester + H2O  (intracellular)
   Genes: MetaCyc_GIYE_1870_MONOMER

82. MNXR61903_i, EC 2.1.1.80
   S-adenosyl-L-methionine + peptidyl-glutamate <=> a protein-L-glutamate--O5-methyl-ester + S-adenosyl-L-homocysteine  (intracellular)
   Genes: MetaCyc_GIYE_1871_MONOMER

83. MNXR37817_i, EC 2.1.1.133
   S-adenosyl-L-homocysteine + cobalt-precorrin-5A <=> S-adenosyl-L-methionine + cobalt-precorrin-4  (intracellular)
   Genes: MetaCyc_GIYE_3239_MONOMER

84. MNXR37816_i, EC 2.1.1.131
   H(+) + S-adenosyl-L-methionine + cobalt-precorrin-3 <=> S-adenosyl-L-homocysteine + cobalt-precorrin-4  (intracellular)

85. S-adenosyl-L-methionine:tRNA 5-methylaminomethyl-2-thiouridine methyltransferase (MNXR59168_i), EC 2.1.1.61
   H(+) + S-adenosyl-L-homocysteine + tRNA containing 5-methylaminomethyl-2-thiouridylate <=> S-adenosyl-L-methionine + a tRNA containing 5-aminomethyl-2-thiouridine  (intracellular)
   Genes: MetaCyc_GIYE_1164_MONOMER or MetaCyc_GIYE_3159_MONOMER

86. MNXR24277_i
   S-adenosyl-L-homocysteine + a methylated ribosomal protein L11 <=> S-adenosyl-L-methionine + a non-methylated ribosomal protein L11  (intracellular)
   Genes: MetaCyc_GIYE_3130_MONOMER

87. MNXR13760_i, EC 2.1.1.64
   H(+) + S-adenosyl-L-homocysteine + ubiquinol-6 <=> S-adenosyl-L-methionine + 3-demethylubiquinol-6  (intracellular)
   Genes: MetaCyc_GIYE_2156_MONOMER

88. MNXR19361_i, EC 2.1.1.77
   H(+) + S-adenosyl-L-homocysteine + a protein L-β-isoaspartate α-methyl ester <=> S-adenosyl-L-methionine + a [protein]-L-β-isoaspartate  (intracellular)
   Genes: MetaCyc_GIYE_2609_MONOMER

89. MNXR49698_i, EC 2.1.1.-
   S-adenosyl-L-homocysteine + a methylated methyl acceptor <=> S-adenosyl-L-methionine + a demethylated methyl acceptor  (intracellular)

90. 2.1.1.61-RXN (_2.1.1.61-RXN)
   polynucleotide + S-adenosyl-L-methionine <=> S-adenosyl-L-homocysteine + tRNA containing 5-methylaminomethyl-2-thiouridylate  (intracellular)
   Genes: MetaCyc_GIYE_1164_MONOMER or MetaCyc_GIYE_3159_MONOMER

91. S-Adenosyl-L-methionine:unsaturated-phospholipid methyltransferase (cyclizing) (MNXR19362_i), EC 2.1.1.79
   H(+) + S-adenosyl-L-homocysteine + a phospholipid cyclopropane fatty acid <=> a phospholipid olefinic fatty acid + S-adenosyl-L-methionine  (intracellular)
   Genes: MetaCyc_GIYE_1647_MONOMER

92. MNXR49040_i, EC 2.8.1.6
   H(+) + biotin + 2 5'-deoxyadenosine + 2 L-methionine zwitterion + an unsulfurated sulfur acceptor <=> dethiobiotin(1-) + 2 S-adenosyl-L-methionine + S-sulfanyl-[acceptor]  (intracellular)
   Genes: MetaCyc_GIYE_778_MONOMER

93. MNXR49618_i
   an L-cysteine desulfurase + S-sulfanyl-[acceptor] <=> an [L-cysteine desulfurase]-S-sulfanyl-L-cysteine + a sulfur acceptor  (intracellular)
   Genes: MetaCyc_GIYE_2429_MONOMER

94. MNXR24160_i, EC 2.8.1.7
   L-cysteine zwitterion + an L-cysteine desulfurase <=> L-alanine zwitterion + an [L-cysteine desulfurase]-S-sulfanyl-L-cysteine  (intracellular)
   Genes: MetaCyc_GIYE_2429_MONOMER

95. MNXR22178_i, EC 2.8.1.11
   a carboxy-adenylated small subunit of molybdopterin synthase + an [L-cysteine desulfurase]-S-sulfanyl-L-cysteine <=> a thiocarboxylated small subunit of molybdopterin synthase + AMP + an L-cysteine desulfurase  (intracellular)
   Genes: MetaCyc_GIYE_1742_MONOMER

96. MNXR63500_i, EC 2.8.1.12
   2 a small subunit of molybdopterin synthase + molybdopterin(3-) <=> 2 a thiocarboxylated small subunit of molybdopterin synthase + precursor Z + H2O  (intracellular)
   Genes: MetaCyc_GIYE_787_MONOMER or MetaCyc_GIYE_788_MONOMER

97. MNXR9544_i, EC 4.1.99.18
   diphosphate(3-) + precursor Z <=> GTP  (intracellular)
   Genes: MetaCyc_GIYE_784_MONOMER

98. MNXR37414_i, EC 2.3.1.47
   H(+) + a pimelyl-[acp] + L-alanine zwitterion <=> 8-amino-7-oxononanoic acid zwitterion + CO(2) + holo-[acyl-carrier protein]  (intracellular)
   Genes: MetaCyc_GIYE_779_MONOMER

99. MNXR36778_i, EC 2.3.1.179
   a 3-oxo-cis-vaccenoyl-[acp] + CO(2) + holo-[acyl-carrier protein] <=> a palmitoleoyl-[acp] + a malonyl-[acp]  (intracellular)

100. MNXR37888_i, EC 3.1.2.14
   H2O + a palmitoleoyl-[acp] <=> H(+) + holo-[acyl-carrier protein] + palmitoleate  (intracellular)
   Genes: MetaCyc_GIYE_453_MONOMER

101. MNXR62741_i
   CO(2) + holo-[acyl-carrier protein] + a 3-oxo-docosapentaenoyl [acp] <=> a malonyl-[acp] + an eicosapentaenoyl-[acp]  (intracellular)

102. MNXR47463_i, EC 2.3.1.41
   CO(2) + an acetoacetyl-[acp] + holo-[acyl-carrier protein] <=> acetyl-[acyl-carrier protein] + a malonyl-[acp]  (intracellular)
   Genes: MetaCyc_GIYE_1120_MONOMER or MetaCyc_GIYE_1124_MONOMER or MetaCyc_GIYE_2246_MONOMER

103. MNXR64009_i, EC 2.3.1.41
   a cis-delta17-C36:1-[acp] + a malonyl-[acp] <=> a cis-delta19-3-oxo-C38:1-[acp] + CO(2) + holo-[acyl-carrier protein]  (intracellular)
   Genes: MetaCyc_GIYE_1120_MONOMER or MetaCyc_GIYE_1124_MONOMER or MetaCyc_GIYE_2246_MONOMER

104. MNXR64012_i, EC 1.1.1.100
   H(+) + a cis-delta19-3-oxo-C38:1-[acp] + NADPH <=> a cis-delta19-3-hydroxyC38:1-[acp] + NADP(+)  (intracellular)
   Genes: MetaCyc_GIYE_1122_MONOMER

105. MNXR20969_i, EC 1.1.1.100
   H(+) + a 3-oxo-cis-Δ9-hexadecenoyl-[acp] + NADPH <=> a 3R-hydroxy cis Δ9-hexadecenoyl-[acp] + NADP(+)  (intracellular)
   Genes: MetaCyc_GIYE_1122_MONOMER

106. MNXR20970_i, EC 4.2.1.59
   a 3R-hydroxy cis Δ9-hexadecenoyl-[acp] <=> a trans-Δ3-cis-Δ9-hexadecenoyl-[acp] + H2O  (intracellular)
   Genes: MetaCyc_GIYE_178_MONOMER

107. MNXR20971_i, EC 1.3.1.10
   H(+) + a trans-Δ3-cis-Δ9-hexadecenoyl-[acp] + NADPH <=> NADP(+) + a palmitoleoyl-[acp]  (intracellular)
   Genes: MetaCyc_GIYE_1299_MONOMER

108. MNXR37224_i, EC 2.3.1.-
   (KDO)2-(palmitoleoyl)-lipid IVA + holo-[acyl-carrier protein] <=> a palmitoleoyl-[acp] + (KDO)2-lipid IVA  (intracellular)
   Genes: MetaCyc_GIYE_1083_MONOMER

109. 2-dehydro-L-idonate:NADP+ 5-oxidoreductase (MNXR11289_i), EC 1.1.1.-, 1.1.1.274
   H(+) + NADPH + 2,5-didehydro-D-gluconate <=> 2-dehydro-L-idonate + NADP(+)  (intracellular)

110. MNXR9994_i, EC 1.1.1.201
   H(+) + 3alpha,12alpha-dihydroxy-7-oxo-5beta-cholanate + NADPH <=> 7-epicholate + NADP(+)  (intracellular)

111. MNXR20300_i, EC 1.3.1.34
   H(+) + trans-Δ2, cis-Δ4-decadienoyl-CoA + NADPH <=> NADP(+) + trans-dec-2-enoyl-CoA  (intracellular)
   Genes: MetaCyc_GIYE_2961_MONOMER

112. MNXR64039_i, EC 1.1.1.100
   H(+) + a cis-delta13-3-oxo-C32:1-[acp] + NADPH <=> a cis-delta13-3-hydroxyC32:1-[acp] + NADP(+)  (intracellular)
   Genes: MetaCyc_GIYE_1122_MONOMER

113. MNXR20331_i, EC 1.3.1.10
   H(+) + a trans-2-enoyl-[acyl-carrier protein] + NADPH <=> NADP(+) + a 2,3,4-saturated fatty acyl-[acp]  (intracellular)
   Genes: MetaCyc_GIYE_1299_MONOMER

114. MNXR20330_i, EC 1.3.1.9
   H(+) + NADH(2-) + a trans-2-enoyl-[acyl-carrier protein] <=> a 2,3,4-saturated fatty acyl-[acp] + NAD(+)  (intracellular)
   Genes: MetaCyc_GIYE_1299_MONOMER

115. MNXR4977_i, EC 1.1.1.58
   H(+) + NADH(2-) + D-tagaturonate <=> D-altronate + NAD(+)  (intracellular)
   Genes: MetaCyc_GIYE_1509_MONOMER

116. MNXR23934_i, EC 1.3.1.9
   H(+) + NADH(2-) + a trans-octadec-2-enoyl-[acp] <=> a stearoyl-[acp] + NAD(+)  (intracellular)
   Genes: MetaCyc_GIYE_1299_MONOMER

117. MNXR63775_i, EC 3.1.2.14
   H2O + a stearoyl-[acp] <=> H(+) + stearate + holo-[acyl-carrier protein]  (intracellular)

118. MNXR38093_i, EC 2.3.1.191
   H(+) + UDP-2,3-bis(3-hydroxytetradecanoyl)-D-glucosamine(2-) + holo-[acyl-carrier protein] <=> UDP-3-O-[(3R)-3-hydroxytetradecanoyl]-D-glucosamine(1-) + an (3R)-3-hydroxymyristoyl-[acp]  (intracellular)
   Genes: MetaCyc_GIYE_177_MONOMER

119. MNXR23879_i, EC 4.2.1.59
   H2O + a trans tetradec-2-enoyl-[acp] <=> an (3R)-3-hydroxymyristoyl-[acp]  (intracellular)
   Genes: MetaCyc_GIYE_178_MONOMER

120. MNXR23878_i, EC 1.1.1.100
   H(+) + NADPH + a 3-oxo-myristoyl-[acp] <=> NADP(+) + an (3R)-3-hydroxymyristoyl-[acp]  (intracellular)
   Genes: MetaCyc_GIYE_1122_MONOMER

121. MNXR38095_i, EC 2.3.1.129
   UDP-N-acetyl-alpha-D-glucosamine(2-) + an (3R)-3-hydroxymyristoyl-[acp] <=> UDP-3-O-[(3R)-3-hydroxytetradecanoyl]-N-acetyl-alpha-D-glucosamine + holo-[acyl-carrier protein]  (intracellular)
   Genes: MetaCyc_GIYE_179_MONOMER

122. RXN-12993
   a linolenoyl [acp] + a malonyl-[acp] <=> 3-oxo-eicosatrienoyl [acp]: + holo-[acyl-carrier protein] + CO(2)  (intracellular)

123. MNXR37885_i, EC 2.3.1.41
   CO(2) + a 3-oxo-palmitoyl-[acp] + holo-[acyl-carrier protein] <=> a myristoyl-[acp] + a malonyl-[acp]  (intracellular)
   Genes: MetaCyc_GIYE_1120_MONOMER or MetaCyc_GIYE_1124_MONOMER or MetaCyc_GIYE_2246_MONOMER

124. MNXR63797_i, EC 2.3.1.41
   H(+) + a myristoyl-[acp] + malonyl-CoA <=> CoA + CO(2) + a 3-oxo-palmitoyl-[acp]  (intracellular)
   Genes: MetaCyc_GIYE_1120_MONOMER or MetaCyc_GIYE_1124_MONOMER or MetaCyc_GIYE_2246_MONOMER

125. MNXR23882_i, EC 1.1.1.100
   H(+) + NADPH + a 3-oxo-palmitoyl-[acp] <=> an (R)-3-hydroxypalmitoyl-[acp] + NADP(+)  (intracellular)
   Genes: MetaCyc_GIYE_1122_MONOMER

126. MNXR20008_i, EC 4.2.1.59
   H2O + a trans hexadecenoyl-[acp] <=> an (R)-3-hydroxypalmitoyl-[acp]  (intracellular)

127. MNXR23888_i, EC 1.1.1.100
   H(+) + a 3-oxo-petroslinoyl-[acp] + NADPH <=> a (R)-3-hydroxypetroselinoyl-[acp] + NADP(+)  (intracellular)
   Genes: MetaCyc_GIYE_1122_MONOMER

128. MNXR64059_i, EC 1.1.1.100
   H(+) + a cis,cis-delta19,37-3-oxo-C56:2-[acp] + NADPH <=> a cis,cis-delta19,37-3-hydroxy-C56:2-[acp] + NADP(+)  (intracellular)
   Genes: MetaCyc_GIYE_1122_MONOMER

129. MNXR64080_i, EC 1.1.1.100
   H(+) + a cis-delta5-3-oxo-C24:1-[acp] + NADPH <=> a cis-delta5-3-hydroxyC24:1-[acp] + NADP(+)  (intracellular)
   Genes: MetaCyc_GIYE_1122_MONOMER

130. MNXR63284_i, EC 1.1.1.36
   H(+) + NADPH + acetoacetyl-CoA <=> (R)-3-hydroxybutanoyl-CoA(4-) + NADP(+)  (intracellular)
   Genes: MetaCyc_GIYE_1122_MONOMER

131. 5-dehydro-D-gluconate:NADP+ 2-oxidoreductase (MNXR10005_i), EC 1.1.1.-, 1.1.1.215
   H(+) + NADPH + 2,5-didehydro-D-gluconate <=> NADP(+) + 5-dehydro-D-gluconate  (intracellular)
   Genes: MetaCyc_GIYE_3424_MONOMER

132. D-Gluconate:NADP+ 5-oxidoreductase (MNXR7181_i), EC 1.1.1.69
   H(+) + NADPH + 5-dehydro-D-gluconate <=> D-gluconate + NADP(+)  (intracellular)
   Genes: MetaCyc_GIYE_4184_MONOMER

133. MNXR24265_i, EC 1.6.5.-
   3 H(+) + methyl-1,4-benzoquinone + NADPH <=> methyl-1,4-benzoquinol + NADP(+)  (intracellular)
   Genes: MetaCyc_GIYE_4135_MONOMER

134. MNXR20356_i, EC 1.18.1.2
   H(+) + an oxidized flavodoxin + NADPH <=> a reduced flavodoxin + NADP(+)  (intracellular)
   Genes: MetaCyc_GIYE_3845_MONOMER

135. MNXR24363_i
   H2O + dCTP(3-) + an oxidized flavodoxin <=> a reduced flavodoxin + CTP(3-)  (intracellular)
   Genes: MetaCyc_GIYE_4158_MONOMER

136. MNXR24364_i
   H2O + an oxidized flavodoxin + dUTP(3-) <=> UTP (3-) + a reduced flavodoxin  (intracellular)
   Genes: MetaCyc_GIYE_4158_MONOMER

137. MNXR49917_i, EC 1.97.1.4
   S-adenosyl-L-methionine + a reduced flavodoxin + a [formate C acetyltransferase]-glycine <=> a [formate C acetyltransferase]-glycin -2-yl radical + a flavodoxin semiquinone + 5'-deoxyadenosine + L-methionine zwitterion  (intracellular)
   Genes: MetaCyc_GIYE_4313_MONOMER or MetaCyc_GIYE_827_MONOMER or MetaCyc_GIYE_937_MONOMER or MetaCyc_GIYE_3873_MONOMER

138. MNXR63990_i, EC 2.8.1.8
   2 5'-deoxyadenosine + 2 L-methionine zwitterion + a [lipoyl-carrier protein] N6-lipoyl-L-lysine <=> 2 S-adenosyl-L-methionine + a [lipoyl-carrier protein] N6-octanoyl-L-lysine + 2 hydrogen sulfide  (intracellular)
   Genes: MetaCyc_GIYE_590_MONOMER

139. MNXR63877_i
   ATP + octanoate + lipoylprotein <=> diphosphate(3-) + AMP + a [lipoyl-carrier protein] N6-octanoyl-L-lysine  (intracellular)
   Genes: MetaCyc_GIYE_4320_MONOMER

140. MNXR63989_i, EC 2.3.1.181
   an octanoyl-[acp] + lipoylprotein <=> a [lipoyl-carrier protein] N6-octanoyl-L-lysine + holo-[acyl-carrier protein]  (intracellular)
   Genes: MetaCyc_GIYE_592_MONOMER

141. MNXR37201_i, EC 2.3.1.-
   holo-[acyl-carrier protein] + Kdo2-lipid A(6-) <=> (KDO)2-(lauroyl)-lipid IVA + a myristoyl-[acp]  (intracellular)
   Genes: MetaCyc_GIYE_1842_MONOMER

142. MNXR23953_i, EC 1.3.1.9
   H(+) + NADH(2-) + a trans tetradec-2-enoyl-[acp] <=> a myristoyl-[acp] + NAD(+)  (intracellular)
   Genes: MetaCyc_GIYE_1299_MONOMER

143. MNXR37202_i, EC 2.3.1.-
   (KDO)2-(palmitoleoyl-myristoyl)-lipid A + holo-[acyl-carrier protein] <=> a myristoyl-[acp] + (KDO)2-(palmitoleoyl)-lipid IVA  (intracellular)
   Genes: MetaCyc_GIYE_1842_MONOMER

144. MNXR37190_i, EC 1.1.1.17
   H(+) + NADH(2-) + beta-D-fructofuranose 6-phosphate(2-) <=> NAD(+) + D-mannitol 1-phosphate  (intracellular)
   Genes: MetaCyc_GIYE_3476_MONOMER

145. MNXR22918_i, EC 1.8.1.4
   H(+) + NADH(2-) + an [apo BCAA dehydrogenase E2 protein] N6-lipoyl-L-lysine <=> an [apo BCAA dehydrogenase E2 protein] N6-dihydrolipoyl-L-lysine + NAD(+)  (intracellular)
   Genes: MetaCyc_GIYE_115_MONOMER

146. MNXR19382_i, EC 2.3.1.168
   isobutyryl-CoA + an [apo BCAA dehydrogenase E2 protein] N6-dihydrolipoyl-L-lysine <=> an [apo BCAA dehydrogenase E2 protein] N6-S-[2-methylpropanoyl]dihydrolipoyl-L-lysine + CoA  (intracellular)

147. MNXR61463_i, EC 1.2.4.4
   H(+) + 3-methyl-2-oxobutanoate + an [apo BCAA dehydrogenase E2 protein] N6-lipoyl-L-lysine <=> an [apo BCAA dehydrogenase E2 protein] N6-S-[2-methylpropanoyl]dihydrolipoyl-L-lysine + CO(2)  (intracellular)